Biosynthesis of amino acids - Candidatus Methylopumilus planktonicus
KEGG pathway mbat01230
Organism: Candidatus Methylopumilus planktonicus (Prokaryotes > Bacteria > Betaproteobacteria > Methylopumilus)
Genes are placed on KEGG's reference pathway by orthology. The organism may not use every step.
Class: Pathway map

This map presents a modular architecture of the biosynthesis pathways of twenty amino acids, which may be viewed as consisting of the core part and its extensions. The core part is the KEGG module for conversion of three-carbon compounds from glyceraldehyde-3P to pyruvate, together with the pathways around serine and glycine. This KEGG module is the most conserved one in the KEGG MODULE database and is found in almost all the completely sequenced genomes. The extensions are the pathways containing the reaction modules RM001, RM033, RM032, and RM002 for biosynthesis of branched-chain amino acids (left) and basic amino acids (bottom), and the pathways for biosynthesis of histidine and aromatic amino acids (top right). It is interesting to note that the so-called essential amino acids that cannot be synthesized in human and other organisms generally appear in these extensions. Furthermore, the bottom extension of basic amino acids appears to be most divergent containing multiple pathways for lysine biosynthesis and multiple gene sets for arginine biosynthesis.

Valine/isoleucine biosynthesis, pyruvate => valine / 2-oxobutanoate => isoleucine (module M00019, complete in this genome)
1) Pyruvate => (S)-2-Acetolactate. (S)-2-Acetolactate + CO2 <=> 2 Pyruvate (R00226, EC 2.2.1.6). Catalysed by acetolactate synthase I/II/III large subunit: ilvI (BN1208_0379); acetolactate synthase I/III small subunit: ilvH (BN1208_0378).
2) (S)-2-Acetolactate <=> 3-Hydroxy-3-methyl-2-oxobutanoic acid (R05071, EC 1.1.1.86). Catalysed by ketol-acid reductoisomerase: ilvC (BN1208_0377).
3) 3-Hydroxy-3-methyl-2-oxobutanoic acid => (R)-2,3-Dihydroxy-3-methylbutanoate. (R)-2,3-Dihydroxy-3-methylbutanoate + NADP+ <=> 3-Hydroxy-3-methyl-2-oxobutanoic acid + NADPH + H+ (R04440, EC 1.1.1.86). Catalysed by ketol-acid reductoisomerase: ilvC.
  Alternative to steps 2-3: (S)-2-Acetolactate => (R)-2,3-Dihydroxy-3-methylbutanoate. (R)-2,3-Dihydroxy-3-methylbutanoate + NADP+ <=> (S)-2-Acetolactate + NADPH + H+ (R04439, EC 1.1.1.86). Catalysed by ketol-acid reductoisomerase: ilvC.
4) (R)-2,3-Dihydroxy-3-methylbutanoate => 3-Methyl-2-oxobutanoic acid. (R)-2,3-Dihydroxy-3-methylbutanoate <=> 3-Methyl-2-oxobutanoic acid + H2O (R04441, EC 4.2.1.9). Catalysed by dihydroxy-acid dehydratase: ilvD (BN1208_0246).
5) 3-Methyl-2-oxobutanoic acid <=> L-Valine. L-Valine + 2-Oxoglutarate <=> 3-Methyl-2-oxobutanoic acid + L-Glutamate (R01214, EC 2.6.1.42). Catalysed by branched-chain amino acid aminotransferase: ilvE (BN1208_1100).
6) New starting compound: 2-Oxobutanoate => (S)-2-Aceto-2-hydroxybutanoate. Pyruvate + 2-Oxobutanoate <=> (S)-2-Aceto-2-hydroxybutanoate + CO2 (R08648, EC 2.2.1.6). Catalysed by acetolactate synthase I/II/III large subunit: ilvI; acetolactate synthase I/III small subunit: ilvH.
7) (S)-2-Aceto-2-hydroxybutanoate <=> (R)-3-Hydroxy-3-methyl-2-oxopentanoate (R05069, EC 1.1.1.86). Catalysed by ketol-acid reductoisomerase: ilvC.
8) (R)-3-Hydroxy-3-methyl-2-oxopentanoate => (R)-2,3-Dihydroxy-3-methylpentanoate. (R)-2,3-Dihydroxy-3-methylpentanoate + NADP+ <=> (R)-3-Hydroxy-3-methyl-2-oxopentanoate + NADPH + H+ (R05068, EC 1.1.1.86). Catalysed by ketol-acid reductoisomerase: ilvC.
9) (R)-2,3-Dihydroxy-3-methylpentanoate => (S)-3-Methyl-2-oxopentanoic acid. (R)-2,3-Dihydroxy-3-methylpentanoate <=> (S)-3-Methyl-2-oxopentanoic acid + H2O (R05070, EC 4.2.1.9). Catalysed by dihydroxy-acid dehydratase: ilvD.
10) (S)-3-Methyl-2-oxopentanoic acid <=> L-Isoleucine. L-Isoleucine + 2-Oxoglutarate <=> (S)-3-Methyl-2-oxopentanoic acid + L-Glutamate (R02199, EC 2.6.1.42). Catalysed by branched-chain amino acid aminotransferase: ilvE.

Lysine biosynthesis, succinyl-DAP pathway, aspartate => lysine (module M00016, complete in this genome)
1) L-Aspartate => 4-Phospho-L-aspartate. ATP + L-Aspartate <=> ADP + 4-Phospho-L-aspartate (R00480, EC 2.7.2.4). Catalysed by aspartate kinase: lysC (BN1208_1123).
2) 4-Phospho-L-aspartate => L-Aspartate 4-semialdehyde. L-Aspartate 4-semialdehyde + Orthophosphate + NADP+ <=> 4-Phospho-L-aspartate + NADPH + H+ (R02291, EC 1.2.1.11). Catalysed by aspartate-semialdehyde dehydrogenase: asd (BN1208_0701).
3) L-Aspartate 4-semialdehyde => (2S,4S)-4-Hydroxy-2,3,4,5-tetrahydrodipicolinate. L-Aspartate 4-semialdehyde + Pyruvate <=> (2S,4S)-4-Hydroxy-2,3,4,5-tetrahydrodipicolinate + H2O (R10147, EC 4.3.3.7). Catalysed by 4-hydroxy-tetrahydrodipicolinate synthase: dapA (BN1208_1141).
4) (2S,4S)-4-Hydroxy-2,3,4,5-tetrahydrodipicolinate => 2,3,4,5-Tetrahydrodipicolinate. 2,3,4,5-Tetrahydrodipicolinate + NAD+ + H2O <=> (2S,4S)-4-Hydroxy-2,3,4,5-tetrahydrodipicolinate + NADH + H+ (R04198, EC 1.17.1.8). Catalysed by 4-hydroxy-tetrahydrodipicolinate reductase: dapB (BN1208_1038). Alternatively: 2,3,4,5-Tetrahydrodipicolinate + NADP+ + H2O <=> (2S,4S)-4-Hydroxy-2,3,4,5-tetrahydrodipicolinate + NADPH + H+ (R04199, EC 1.17.1.8). Catalysed by 4-hydroxy-tetrahydrodipicolinate reductase: dapB.
5) 2,3,4,5-Tetrahydrodipicolinate => N-Succinyl-2-L-amino-6-oxoheptanedioate. Succinyl-CoA + 2,3,4,5-Tetrahydrodipicolinate + H2O <=> CoA + N-Succinyl-2-L-amino-6-oxoheptanedioate (R04365, EC 2.3.1.117). Catalysed by 2,3,4,5-tetrahydropyridine-2,6-dicarboxylate N-succinyltransferase: dapD (BN1208_0429).
6) N-Succinyl-2-L-amino-6-oxoheptanedioate => N-Succinyl-LL-2,6-diaminoheptanedioate. N-Succinyl-LL-2,6-diaminoheptanedioate + 2-Oxoglutarate <=> N-Succinyl-2-L-amino-6-oxoheptanedioate + L-Glutamate (R04475, EC 2.6.1.17). Catalysed by acetylornithine/N-succinyldiaminopimelate aminotransferase: argD (BN1208_0693).
7) N-Succinyl-LL-2,6-diaminoheptanedioate => LL-2,6-Diaminoheptanedioate. N-Succinyl-LL-2,6-diaminoheptanedioate + H2O <=> Succinate + LL-2,6-Diaminoheptanedioate (R02734, EC 3.5.1.18). Catalysed by succinyl-diaminopimelate desuccinylase: dapE (BN1208_0427).
8) LL-2,6-Diaminoheptanedioate <=> meso-2,6-Diaminoheptanedioate (R02735, EC 5.1.1.7). Catalysed by diaminopimelate epimerase: dapF (BN1208_0107).
9) meso-2,6-Diaminoheptanedioate => L-Lysine. meso-2,6-Diaminoheptanedioate <=> L-Lysine + CO2 (R00451, EC 4.1.1.20). Catalysed by diaminopimelate decarboxylase: lysA (BN1208_1324).

Shikimate pathway, phosphoenolpyruvate + erythrose-4P => chorismate (module M00022, complete in this genome)
1) Phosphoenolpyruvate + D-Erythrose 4-phosphate => 2-Dehydro-3-deoxy-D-arabino-heptonate 7-phosphate. Phosphoenolpyruvate + D-Erythrose 4-phosphate + H2O <=> 2-Dehydro-3-deoxy-D-arabino-heptonate 7-phosphate + Orthophosphate (R01826, EC 2.5.1.54). Catalysed by 3-deoxy-7-phosphoheptulonate synthase: aroF (BN1208_0719).
2) 2-Dehydro-3-deoxy-D-arabino-heptonate 7-phosphate => 3-Dehydroquinate. 2-Dehydro-3-deoxy-D-arabino-heptonate 7-phosphate <=> 3-Dehydroquinate + Orthophosphate (R03083, EC 4.2.3.4). Catalysed by 3-dehydroquinate synthase: aroB (BN1208_1284).
3) 3-Dehydroquinate => 3-Dehydroshikimate. 3-Dehydroquinate <=> 3-Dehydroshikimate + H2O (R03084, EC 4.2.1.10). Catalysed by 3-dehydroquinate dehydratase II: aroQ (BN1208_0009).
4) 3-Dehydroshikimate => Shikimate. Shikimate + NADP+ <=> 3-Dehydroshikimate + NADPH + H+ (R02413, EC 1.1.1.25). Catalysed by shikimate dehydrogenase: aroE (BN1208_1266).
5) Shikimate => Shikimate 3-phosphate. ATP + Shikimate <=> ADP + Shikimate 3-phosphate (R02412, EC 2.7.1.71). Catalysed by shikimate kinase: aroK (BN1208_1285).
6) Shikimate 3-phosphate => 5-O-(1-Carboxyvinyl)-3-phosphoshikimate. Phosphoenolpyruvate + Shikimate 3-phosphate <=> Orthophosphate + 5-O-(1-Carboxyvinyl)-3-phosphoshikimate (R03460, EC 2.5.1.19). Catalysed by 3-phosphoshikimate 1-carboxyvinyltransferase: aroA (BN1208_0659).
7) 5-O-(1-Carboxyvinyl)-3-phosphoshikimate => Chorismate. 5-O-(1-Carboxyvinyl)-3-phosphoshikimate <=> Chorismate + Orthophosphate (R01714, EC 4.2.3.5). Catalysed by chorismate synthase: aroC (BN1208_0366).

Threonine biosynthesis, aspartate => homoserine => threonine (module M00018, complete in this genome)
1) L-Aspartate => 4-Phospho-L-aspartate. Reaction R00480 (lysC), as in step 1 of module M00016.
2) 4-Phospho-L-aspartate => L-Aspartate 4-semialdehyde. Reaction R02291 (asd), as in step 2 of module M00016.
3) L-Aspartate 4-semialdehyde => L-Homoserine. L-Homoserine + NAD+ <=> L-Aspartate 4-semialdehyde + NADH + H+ (R01773, EC 1.1.1.3). Catalysed by homoserine dehydrogenase: hom (BN1208_0643). Alternatively: L-Homoserine + NADP+ <=> L-Aspartate 4-semialdehyde + NADPH + H+ (R01775, EC 1.1.1.3). Catalysed by homoserine dehydrogenase: hom.
4) L-Homoserine => O-Phospho-L-homoserine. ATP + L-Homoserine <=> ADP + O-Phospho-L-homoserine (R01771, EC 2.7.1.39). Catalysed by homoserine kinase type II: thrB (BN1208_0260).
5) O-Phospho-L-homoserine => L-Threonine. O-Phospho-L-homoserine + H2O <=> L-Threonine + Orthophosphate (R01466, EC 4.2.3.1). Catalysed by threonine synthase: thrC (BN1208_0644).

Ornithine biosynthesis, glutamate => ornithine (module M00028, complete in this genome)
1) L-Glutamate => N-Acetyl-L-glutamate. Acetyl-CoA + L-Glutamate <=> CoA + N-Acetyl-L-glutamate (R00259, EC 2.3.1.1). Catalysed by glutamate N-acetyltransferase / amino-acid N-acetyltransferase: argJ (BN1208_0312); amino-acid N-acetyltransferase: argA (BN1208_1160).
2) N-Acetyl-L-glutamate => N-Acetyl-L-glutamate 5-phosphate. ATP + N-Acetyl-L-glutamate <=> ADP + N-Acetyl-L-glutamate 5-phosphate (R02649, EC 2.7.2.8). Catalysed by acetylglutamate kinase: argB (BN1208_1161).
3) N-Acetyl-L-glutamate 5-phosphate => N-Acetyl-L-glutamate 5-semialdehyde. N-Acetyl-L-glutamate 5-semialdehyde + Orthophosphate + NADP+ <=> N-Acetyl-L-glutamate 5-phosphate + NADPH + H+ (R03443, EC 1.2.1.38). Catalysed by N-acetyl-gamma-glutamyl-phosphate reductase: argC (BN1208_0055).
4) N-Acetyl-L-glutamate 5-semialdehyde => N-Acetylornithine. N-Acetylornithine + 2-Oxoglutarate <=> N-Acetyl-L-glutamate 5-semialdehyde + L-Glutamate (R02283, EC 2.6.1.11). Catalysed by acetylornithine/N-succinyldiaminopimelate aminotransferase: argD.
5) N-Acetylornithine => L-Ornithine. N-Acetylornithine + L-Glutamate <=> L-Ornithine + N-Acetyl-L-glutamate (R02282, EC 2.3.1.35). Catalysed by glutamate N-acetyltransferase / amino-acid N-acetyltransferase: argJ.

Pentose phosphate pathway, non-oxidative phase, fructose-6P => ribose-5P (module M00007, complete in this genome)
1) D-Fructose 6-phosphate + D-Glyceraldehyde 3-phosphate <=> D-Erythrose 4-phosphate + D-Xylulose 5-phosphate (R01067, EC 2.2.1.1). Catalysed by transketolase: tktA (BN1208_1157).
2) D-Erythrose 4-phosphate + D-Fructose 6-phosphate <=> Sedoheptulose 7-phosphate + D-Glyceraldehyde 3-phosphate. Sedoheptulose 7-phosphate + D-Glyceraldehyde 3-phosphate <=> D-Erythrose 4-phosphate + D-Fructose 6-phosphate (R08575, EC 2.2.1.2). Catalysed by transaldolase: talB (BN1208_0846), tal (BN1208_0901).
3) Sedoheptulose 7-phosphate + D-Glyceraldehyde 3-phosphate <=> D-Ribose 5-phosphate + D-Xylulose 5-phosphate (R01641, EC 2.2.1.1). Catalysed by transketolase: tktA.
4) D-Xylulose 5-phosphate <=> D-Ribulose 5-phosphate. D-Ribulose 5-phosphate <=> D-Xylulose 5-phosphate (R01529, EC 5.1.3.1). Catalysed by ribulose-phosphate 3-epimerase: rpe (BN1208_1297).
5) D-Ribulose 5-phosphate <=> D-Ribose 5-phosphate. D-Ribose 5-phosphate <=> D-Ribulose 5-phosphate (R01056, EC 5.3.1.6). Catalysed by ribose 5-phosphate isomerase A: rpiA (BN1208_0100), rpiA (BN1208_0677).

Citrate cycle, first carbon oxidation, oxaloacetate => 2-oxoglutarate (module M00010, complete in this genome)
1) Oxaloacetate + Acetyl-CoA => Citrate. Citrate + CoA <=> Acetyl-CoA + H2O + Oxaloacetate (R00351, EC 2.3.3.1). Catalysed by citrate synthase: gltA (BN1208_0059).
2) Citrate => Isocitrate. Citrate <=> cis-Aconitate + H2O (R01325, EC 4.2.1.3). Catalysed by aconitate hydratase 2 / 2-methylisocitrate dehydratase: acnB (BN1208_0852). Then: Isocitrate <=> cis-Aconitate + H2O (R01900, EC 4.2.1.3). Catalysed by aconitate hydratase 2 / 2-methylisocitrate dehydratase: acnB. Alternatively: Citrate <=> Isocitrate (R01324, EC 4.2.1.3). Catalysed by aconitate hydratase 2 / 2-methylisocitrate dehydratase: acnB.
3) Isocitrate => 2-Oxoglutarate. Isocitrate + NADP+ <=> Oxalosuccinate + NADPH + H+ (R01899, EC 1.1.1.42). Catalysed by isocitrate dehydrogenase: icd (BN1208_0364). Then: Oxalosuccinate <=> 2-Oxoglutarate + CO2 (R00268, EC 1.1.1.42). Catalysed by isocitrate dehydrogenase: icd. Alternatively: Isocitrate + NADP+ <=> 2-Oxoglutarate + CO2 + NADPH + H+ (R00267, EC 1.1.1.42). Catalysed by isocitrate dehydrogenase: icd.

Proline biosynthesis, glutamate => proline (module M00015, complete in this genome)
1) L-Glutamate => L-Glutamyl 5-phosphate. ATP + L-Glutamate <=> ADP + L-Glutamyl 5-phosphate (R00239, EC 2.7.2.11). Catalysed by glutamate 5-kinase: proB (BN1208_0324).
2) L-Glutamyl 5-phosphate => L-Glutamate 5-semialdehyde. L-Glutamate 5-semialdehyde + Orthophosphate + NADP+ <=> L-Glutamyl 5-phosphate + NADPH + H+ (R03313, EC 1.2.1.41). Catalysed by glutamate-5-semialdehyde dehydrogenase: proA (BN1208_0348).
3) L-Glutamate 5-semialdehyde => (S)-1-Pyrroline-5-carboxylate. L-Glutamate 5-semialdehyde <=> (S)-1-Pyrroline-5-carboxylate + H2O (R03314). Non-enzymatic.
4) (S)-1-Pyrroline-5-carboxylate => L-Proline. L-Proline + NADP+ <=> (S)-1-Pyrroline-5-carboxylate + NADPH + H+ (R01251, EC 1.5.1.2). Catalysed by pyrroline-5-carboxylate reductase: BN1208_0383.

Pentose phosphate pathway, archaea, fructose-6P => ribose-5P (module M00580, complete in this genome)
1) D-Fructose 6-phosphate <=> D-arabino-Hex-3-ulose 6-phosphate. D-arabino-Hex-3-ulose 6-phosphate <=> D-Fructose 6-phosphate (R05339, EC 5.3.1.27). Catalysed by 6-phospho-3-hexuloisomerase: hpi (BN1208_0844).
2) D-arabino-Hex-3-ulose 6-phosphate <=> D-Ribulose 5-phosphate. D-Ribulose 5-phosphate + Formaldehyde <=> D-arabino-Hex-3-ulose 6-phosphate (R05338, EC 4.1.2.43). Catalysed by 3-hexulose-6-phosphate synthase: hps (BN1208_0845).
3) D-Ribulose 5-phosphate <=> D-Ribose 5-phosphate. Reaction R01056 (rpiA), as in step 5 of module M00007.

Arginine biosynthesis, ornithine => arginine (module M00844, complete in this genome)
1) Carbamoyl phosphate + L-Ornithine => L-Citrulline. Carbamoyl phosphate + L-Ornithine <=> Orthophosphate + L-Citrulline (R01398, EC 2.1.3.3). Catalysed by ornithine carbamoyltransferase: argF (BN1208_0694).
2) L-Citrulline + L-Aspartate => N-(L-Arginino)succinate. ATP + L-Citrulline + L-Aspartate <=> AMP + Diphosphate + N-(L-Arginino)succinate (R01954, EC 6.3.4.5). Catalysed by argininosuccinate synthase: argG (BN1208_0695).
3) N-(L-Arginino)succinate => L-Arginine + Fumarate. N-(L-Arginino)succinate <=> Fumarate + L-Arginine (R01086, EC 4.3.2.1). Catalysed by argininosuccinate lyase: argH (BN1208_0016).

Methionine biosynthesis, aspartate => homoserine => methionine (module M00017, partly present)
1) L-Aspartate => 4-Phospho-L-aspartate. Reaction R00480 (lysC), as in step 1 of module M00016.
2) 4-Phospho-L-aspartate => L-Aspartate 4-semialdehyde. Reaction R02291 (asd), as in step 2 of module M00016.
3) L-Aspartate 4-semialdehyde => L-Homoserine. Reaction R01773 (hom), as in step 3 of module M00018. Alternatively: Reaction R01775 (hom), as in step 3 of module M00018.
4) L-Homoserine => O-Succinyl-L-homoserine. Succinyl-CoA + L-Homoserine <=> CoA + O-Succinyl-L-homoserine (R01777, EC 2.3.1.46). Catalysed by homoserine O-acetyltransferase/O-succinyltransferase: metX (BN1208_1301).
5) O-Succinyl-L-homoserine => L-Cystathionine. Reaction R03260. No gene is listed for this step.
6) From the product of step 3: L-Homoserine => O-Phospho-L-homoserine. Reaction R01771 (thrB), as in step 4 of module M00018.
7) O-Phospho-L-homoserine => L-Cystathionine. Reaction R13363. No gene is listed for this step.
8) L-Cystathionine => L-Homocysteine. L-Cystathionine + H2O <=> L-Homocysteine + Ammonia + Pyruvate (R01286, EC 4.4.1.13). Catalysed by cysteine-S-conjugate beta-lyase: BN1208_0584.
9) L-Homocysteine => L-Methionine. 5-Methyltetrahydrofolate + L-Homocysteine <=> Tetrahydrofolate + L-Methionine (R00946, EC 2.1.1.13). Catalysed by 5-methyltetrahydrofolate--homocysteine methyltransferase: metH (BN1208_1333).

Histidine biosynthesis, PRPP => histidine (module M00026, partly present)
1) 5-Phospho-alpha-D-ribose 1-diphosphate => 1-(5-Phospho-D-ribosyl)-ATP. 1-(5-Phospho-D-ribosyl)-ATP + Diphosphate <=> ATP + 5-Phospho-alpha-D-ribose 1-diphosphate (R01071, EC 2.4.2.17). Catalysed by ATP phosphoribosyltransferase: hisG (BN1208_0179); ATP phosphoribosyltransferase regulatory subunit: hisZ (BN1208_0878).
2) 1-(5-Phospho-D-ribosyl)-ATP => Phosphoribosyl-AMP. Reaction R04035. No gene is listed for this step.
3) Phosphoribosyl-AMP => 5-(5-Phospho-D-ribosylaminoformimino)-1-(5-phosphoribosyl)-imidazole-4-carboxamide. Reaction R04037. No gene is listed for this step.
4) 5-(5-Phospho-D-ribosylaminoformimino)-1-(5-phosphoribosyl)-imidazole-4-carboxamide <=> N-(5'-Phospho-D-1'-ribulosylformimino)-5-amino-1-(5''-phospho-D-ribosyl)-4-imidazolecarboxamide (R04640, EC 5.3.1.16). Catalysed by phosphoribosylformimino-5-aminoimidazole carboxamide ribotide isomerase: hisA (BN1208_0184).
5) N-(5'-Phospho-D-1'-ribulosylformimino)-5-amino-1-(5''-phospho-D-ribosyl)-4-imidazolecarboxamide => D-erythro-1-(Imidazol-4-yl)glycerol 3-phosphate. N-(5'-Phospho-D-1'-ribulosylformimino)-5-amino-1-(5''-phospho-D-ribosyl)-4-imidazolecarboxamide + L-Glutamine <=> D-erythro-1-(Imidazol-4-yl)glycerol 3-phosphate + 1-(5'-Phosphoribosyl)-5-amino-4-imidazolecarboxamide + L-Glutamate (R04558, EC 4.3.2.10). Catalysed by imidazole glycerol-phosphate synthase subunit HisF: hisF (BN1208_0185); imidazole glycerol-phosphate synthase subunit HisH: hisH (BN1208_0183).
6) D-erythro-1-(Imidazol-4-yl)glycerol 3-phosphate => 3-(Imidazol-4-yl)-2-oxopropyl phosphate. D-erythro-1-(Imidazol-4-yl)glycerol 3-phosphate <=> 3-(Imidazol-4-yl)-2-oxopropyl phosphate + H2O (R03457, EC 4.2.1.19). Catalysed by imidazoleglycerol-phosphate dehydratase: hisB (BN1208_0182).
7) 3-(Imidazol-4-yl)-2-oxopropyl phosphate => L-Histidinol phosphate. L-Histidinol phosphate + 2-Oxoglutarate <=> 3-(Imidazol-4-yl)-2-oxopropyl phosphate + L-Glutamate (R03243, EC 2.6.1.9). Catalysed by histidinol-phosphate aminotransferase: hisC (BN1208_0181), hisC (BN1208_0718).
8) L-Histidinol phosphate => L-Histidinol. L-Histidinol phosphate + H2O <=> L-Histidinol + Orthophosphate (R03013, EC 3.1.3.15). Catalysed by histidinol-phosphatase: BN1208_1126.
9) L-Histidinol => L-Histidinal. L-Histidinol + NAD+ <=> L-Histidinal + NADH + H+ (R03012, EC 1.1.1.23). Catalysed by histidinol dehydrogenase: hisD (BN1208_0180).
10) L-Histidinal => L-Histidine. L-Histidinal + H2O + NAD+ <=> L-Histidine + NADH + H+ (R01163, EC 1.1.1.23). Catalysed by histidinol dehydrogenase: hisD.

Tryptophan biosynthesis, chorismate => tryptophan (module M00023, partly present)
1) Chorismate => Anthranilate. Chorismate + Ammonia <=> Anthranilate + Pyruvate + H2O (R00985, EC 4.1.3.27). Catalysed by anthranilate synthase component I: trpE (BN1208_1296); anthranilate synthase component II: trpG (BN1208_1295). Alternatively: Chorismate + L-Glutamine <=> Anthranilate + Pyruvate + L-Glutamate (R00986, EC 4.1.3.27). Catalysed by anthranilate synthase component I: trpE; anthranilate synthase component II: trpG.
2) Anthranilate => N-(5-Phospho-D-ribosyl)anthranilate. N-(5-Phospho-D-ribosyl)anthranilate + Diphosphate <=> Anthranilate + 5-Phospho-alpha-D-ribose 1-diphosphate (R01073, EC 2.4.2.18). Catalysed by anthranilate phosphoribosyltransferase: trpD (BN1208_1294).
3) N-(5-Phospho-D-ribosyl)anthranilate => 1-(2-Carboxyphenylamino)-1-deoxy-D-ribulose 5-phosphate. Reaction R03509. No gene is listed for this step.
4) 1-(2-Carboxyphenylamino)-1-deoxy-D-ribulose 5-phosphate => Indoleglycerol phosphate. 1-(2-Carboxyphenylamino)-1-deoxy-D-ribulose 5-phosphate <=> Indoleglycerol phosphate + CO2 + H2O (R03508, EC 4.1.1.48). Catalysed by indole-3-glycerol phosphate synthase: trpC (BN1208_1293).
5) Indoleglycerol phosphate => L-Tryptophan. L-Serine + Indoleglycerol phosphate <=> L-Tryptophan + D-Glyceraldehyde 3-phosphate + H2O (R02722, EC 4.2.1.20). Catalysed by tryptophan synthase alpha chain: trpA (BN1208_0708); tryptophan synthase beta chain: trpB (BN1208_0707).

Glycolysis, core module involving three-carbon compounds (module M00002, partly present)
1) Glycerone phosphate <=> D-Glyceraldehyde 3-phosphate. D-Glyceraldehyde 3-phosphate <=> Glycerone phosphate (R01015, EC 5.3.1.1). Catalysed by triosephosphate isomerase (TIM): tpiA (BN1208_0458).
2) D-Glyceraldehyde 3-phosphate <=> 3-Phospho-D-glyceroyl phosphate. D-Glyceraldehyde 3-phosphate + Orthophosphate + NAD+ <=> 3-Phospho-D-glyceroyl phosphate + NADH + H+ (R01061, EC 1.2.1.12). Catalysed by glyceraldehyde 3-phosphate dehydrogenase (phosphorylating): epd (BN1208_1156).
3) 3-Phospho-D-glyceroyl phosphate <=> 3-Phospho-D-glycerate. ATP + 3-Phospho-D-glycerate <=> ADP + 3-Phospho-D-glyceroyl phosphate (R01512, EC 2.7.2.3). Catalysed by phosphoglycerate kinase: pgk (BN1208_1155).
4) 3-Phospho-D-glycerate <=> 2-Phospho-D-glycerate. 2-Phospho-D-glycerate <=> 3-Phospho-D-glycerate (R01518, EC 5.4.2.12). Catalysed by 2,3-bisphosphoglycerate-independent phosphoglycerate mutase: gpmI (BN1208_0336).
5) 2-Phospho-D-glycerate <=> Phosphoenolpyruvate. 2-Phospho-D-glycerate <=> Phosphoenolpyruvate + H2O (R00658, EC 4.2.1.11). Catalysed by enolase 1/2/3: eno (BN1208_0630).
6) Phosphoenolpyruvate => Pyruvate. Reaction R00200. No gene is listed for this step.

Tyrosine biosynthesis, chorismate => HPP => tyrosine (module M00025, partly present)
1) Chorismate <=> Prephenate (R01715, EC 5.4.99.5). Catalysed by chorismate mutase / prephenate dehydratase: pheA (BN1208_0717).
2) Prephenate => 3-(4-Hydroxyphenyl)pyruvate. Prephenate + NAD+ <=> 3-(4-Hydroxyphenyl)pyruvate + CO2 + NADH + H+ (R01728, EC 1.3.1.12). Catalysed by prephenate dehydrogenase: BN1208_0660.
3) 3-(4-Hydroxyphenyl)pyruvate => L-Tyrosine. L-Tyrosine + 2-Oxoglutarate <=> 3-(4-Hydroxyphenyl)pyruvate + L-Glutamate (R00734, EC 2.6.1.1, 2.6.1.9). Catalysed by aspartate aminotransferase: aspC (BN1208_0744); histidinol-phosphate aminotransferase: hisC.

Isoleucine biosynthesis, pyruvate => 2-oxobutanoate (module M00535, partly present)
1) Pyruvate => (R)-2-Methylmalate. Reaction R07399. No gene is listed for this step.
2) (R)-2-Methylmalate => 2-Methylmaleate. (R)-2-Methylmalate <=> 2-Methylmaleate + H2O (R03896, EC 4.2.1.35). Catalysed by 3-isopropylmalate/(R)-2-methylmalate dehydratase large subunit: leuC (BN1208_0698); 3-isopropylmalate/(R)-2-methylmalate dehydratase small subunit: leuD (BN1208_0699).
3) 2-Methylmaleate => D-erythro-3-Methylmalate. 2-Methylmaleate + H2O <=> D-erythro-3-Methylmalate (R03898, EC 4.2.1.35). Catalysed by 3-isopropylmalate/(R)-2-methylmalate dehydratase large subunit: leuC; 3-isopropylmalate/(R)-2-methylmalate dehydratase small subunit: leuD.
4) D-erythro-3-Methylmalate => 2-Oxobutanoate. 2-Oxobutanoate + CO2 + NADH + H+ <=> D-erythro-3-Methylmalate + NAD+ (R00994, EC 1.1.1.85). Catalysed by 3-isopropylmalate dehydrogenase: leuB (BN1208_0700).

Serine biosynthesis, glycerate-3P => serine (module M00020, partly present)
1) 3-Phospho-D-glycerate <=> 3-Phosphonooxypyruvate. Reaction R01513. No gene is listed for this step.
2) 3-Phosphonooxypyruvate <=> O-Phospho-L-serine. O-Phospho-L-serine + 2-Oxoglutarate <=> 3-Phosphonooxypyruvate + L-Glutamate (R04173, EC 2.6.1.52). Catalysed by phosphoserine aminotransferase: serC (BN1208_0716).
3) O-Phospho-L-serine => L-Serine. O-Phospho-L-serine + H2O <=> L-Serine + Orthophosphate (R00582, EC 3.1.3.3). Catalysed by phosphoserine phosphatase: BN1208_0409.

Further reactions
  L-Threonine => 2-Oxobutanoate. L-Threonine <=> 2-Oxobutanoate + Ammonia (R00996, EC 4.3.1.19). Catalysed by threonine dehydratase: ilvA (BN1208_0101).
  L-Methionine => S-Adenosyl-L-methionine. Orthophosphate + Diphosphate + S-Adenosyl-L-methionine <=> ATP + L-Methionine + H2O (R00177, EC 2.5.1.6). Catalysed by S-adenosylmethionine synthetase: metK (BN1208_0109).
  Prephenate => Phenylpyruvate. Prephenate <=> Phenylpyruvate + H2O + CO2 (R01373, EC 4.2.1.51). Catalysed by chorismate mutase / prephenate dehydratase: pheA.
  Phenylpyruvate => L-Phenylalanine. L-Phenylalanine + 2-Oxoglutarate <=> Phenylpyruvate + L-Glutamate (R00694, EC 2.6.1.1, 2.6.1.9). Catalysed by aspartate aminotransferase: aspC; histidinol-phosphate aminotransferase: hisC.
  L-Arogenate => L-Phenylalanine. L-Arogenate <=> L-Phenylalanine + H2O + CO2 (R00691, EC 4.2.1.51). Catalysed by chorismate mutase / prephenate dehydratase: pheA.
  L-Serine => O-Acetyl-L-serine. L-Serine + Acetyl-CoA <=> O-Acetyl-L-serine + CoA (R00586, EC 2.3.1.30). Catalysed by serine O-acetyltransferase: cysE (BN1208_1001).
  D-Ribose 5-phosphate => 5-Phospho-alpha-D-ribose 1-diphosphate. ATP + D-Ribose 5-phosphate <=> AMP + 5-Phospho-alpha-D-ribose 1-diphosphate (R01049, EC 2.7.6.1). Catalysed by ribose-phosphate pyrophosphokinase: prs (BN1208_1079).
  Pyruvate => Oxaloacetate. ATP + Pyruvate + HCO3- <=> ADP + Orthophosphate + Oxaloacetate (R00344, EC 6.4.1.1). Catalysed by pyruvate carboxylase subunit A: cfiB (BN1208_0781); pyruvate carboxylase subunit B: pycB (BN1208_0780).
  3-Methyl-2-oxobutanoic acid => alpha-Isopropylmalate. alpha-Isopropylmalate + CoA <=> Acetyl-CoA + 3-Methyl-2-oxobutanoic acid + H2O (R01213, EC 2.3.3.13). Catalysed by 2-isopropylmalate synthase: leuA (BN1208_1127).
  alpha-Isopropylmalate => (2R,3S)-3-Isopropylmalate. (2R,3S)-3-Isopropylmalate <=> alpha-Isopropylmalate (R10170, EC 4.2.1.33). Catalysed by 3-isopropylmalate/(R)-2-methylmalate dehydratase large subunit: leuC; 3-isopropylmalate/(R)-2-methylmalate dehydratase small subunit: leuD.
  (2R,3S)-3-Isopropylmalate => 4-Methyl-2-oxopentanoate. (2R,3S)-3-Isopropylmalate + NAD+ <=> 4-Methyl-2-oxopentanoate + CO2 + NADH + H+ (R10052, EC 1.1.1.85). Catalysed by 3-isopropylmalate dehydrogenase: leuB.
  L-Aspartate <=> Oxaloacetate. L-Aspartate + 2-Oxoglutarate <=> Oxaloacetate + L-Glutamate (R00355, EC 2.6.1.1). Catalysed by aspartate aminotransferase: aspC.
  L-Glutamate => L-Glutamine. ATP + L-Glutamate + Ammonia <=> ADP + Orthophosphate + L-Glutamine (R00253, EC 6.3.1.2). Catalysed by glutamine synthetase: glnA (BN1208_1265).
  L-Glutamine => L-Glutamate. 2 L-Glutamate + NADP+ <=> L-Glutamine + 2-Oxoglutarate + NADPH + H+ (R00114, EC 1.4.1.13). Catalysed by glutamate synthase (NADPH) large chain: gltB (BN1208_1372); glutamate synthase (NADPH) small chain: gltD (BN1208_1371).
  Glycine <=> L-Serine. 5,10-Methylenetetrahydrofolate + Glycine + H2O <=> Tetrahydrofolate + L-Serine (R00945, EC 2.1.2.1). Catalysed by glycine hydroxymethyltransferase: glyA (BN1208_0624).
  L-Serine => Pyruvate. L-Serine <=> Pyruvate + Ammonia (R00220, EC 4.3.1.19). Catalysed by threonine dehydratase: ilvA.
  2-Oxoglutarate <=> L-Glutamate. L-Alanine + 2-Oxoglutarate <=> Pyruvate + L-Glutamate (R00258, EC 2.6.1.2). Catalysed by alanine-synthesizing transaminase: yfbQ (BN1208_0642).
  (S)-1-Pyrroline-5-carboxylate => L-Proline. L-Proline + NAD+ <=> (S)-1-Pyrroline-5-carboxylate + NADH + H+ (R01248, EC 1.5.1.2). Catalysed by pyrroline-5-carboxylate reductase: BN1208_0383.
  O-Acetyl-L-serine => S-Sulfo-L-cysteine. O-Acetyl-L-serine + Thiosulfate <=> S-Sulfo-L-cysteine + Acetate (R03132, EC 2.5.1.144). Catalysed by S-sulfo-L-cysteine synthase (O-acetyl-L-serine-dependent): cysM (BN1208_0434).
  L-Histidinol => L-Histidine. L-Histidinol + 2 NAD+ + H2O <=> L-Histidine + 2 NADH + 2 H+ (R01158, EC 1.1.1.23). Catalysed by histidinol dehydrogenase: hisD.
  L-Leucine <=> 4-Methyl-2-oxopentanoate. L-Leucine + 2-Oxoglutarate <=> 4-Methyl-2-oxopentanoate + L-Glutamate (R01090, EC 2.6.1.42). Catalysed by branched-chain amino acid aminotransferase: ilvE.

Modules complete in this genome
  Valine/isoleucine biosynthesis, pyruvate => valine / 2-oxobutanoate => isoleucine (M00019)
  Shikimate pathway, phosphoenolpyruvate + erythrose-4P => chorismate (M00022)
  Ornithine biosynthesis, glutamate => ornithine (M00028)
  Citrate cycle, first carbon oxidation, oxaloacetate => 2-oxoglutarate (M00010)
  PRPP biosynthesis, ribose-5P => PRPP (M00005)
  Pentose phosphate pathway, non-oxidative phase, fructose-6P => ribose-5P (M00007)
  Proline biosynthesis, glutamate => proline (M00015)
  Lysine biosynthesis, succinyl-DAP pathway, aspartate => lysine (M00016)
  Threonine biosynthesis, aspartate => homoserine => threonine (M00018)
  Isoleucine biosynthesis, threonine => 2-oxobutanoate => isoleucine (M00570)
  Pentose phosphate pathway, archaea, fructose-6P => ribose-5P (M00580)
  Leucine biosynthesis, 2-oxoisovalerate => 2-oxoisocaproate (M00432)
  Arginine biosynthesis, ornithine => arginine (M00844)
